Pathway: Lysine degradation - Escherichia coli SMS-3-5 (environmental)
KEGG pathway ecm00310
Organism: Escherichia coli SMS-3-5 (environmental) (Prokaryotes > Bacteria > Enterobacteria > Escherichia)
Genes are placed on KEGG's reference pathway by orthology. The organism may not use every step.
Class: Metabolism > Amino acid metabolism

## Lysine degradation, bacteria, L-lysine => succinate (module M00956, complete in this genome)
1. L-Lysine => Cadaverine. L-Lysine <=> Cadaverine + CO2 (R00462, EC 4.1.1.18). Catalysed by lysine decarboxylase: ldcC1 (EcSMS35_0197), ldcC2 (EcSMS35_4600).
2. Cadaverine => 5-Aminopentanal. Cadaverine + 2-Oxoglutarate <=> 5-Aminopentanal + L-Glutamate (R12214, EC 2.6.1.82). Catalysed by putrescine aminotransferase: ygjG (EcSMS35_3367).
3. 5-Aminopentanal => 5-Aminopentanoate. 5-Aminopentanal + NAD+ + H2O <=> 5-Aminopentanoate + NADH + H+ (R12215, EC 1.2.1.19). Catalysed by aminobutyraldehyde dehydrogenase: ydcW (EcSMS35_1729).
4. 5-Aminopentanoate <=> 5-Oxopentanoate. 5-Aminopentanoate + 2-Oxoglutarate <=> 5-Oxopentanoate + L-Glutamate (R02274, EC 2.6.1.48). Catalysed by 4-aminobutyrate aminotransferase / (S)-3-amino-2-methylpropionate transaminase / 5-aminovalerate transaminase: gabT2 (EcSMS35_2782).
5. 5-Oxopentanoate <=> Glutarate. 5-Oxopentanoate + NAD+ + H2O <=> Glutarate + NADH + H+ (R02401, EC 1.2.1.20). Catalysed by succinate-semialdehyde dehydrogenase / glutarate-semialdehyde dehydrogenase: gabD (EcSMS35_2781).
6. Glutarate + 2-Oxoglutarate => (S)-2-Hydroxyglutarate + Succinate. Glutarate + 2-Oxoglutarate + Oxygen <=> (S)-2-Hydroxyglutarate + Succinate + CO2 (R12216, EC 1.14.11.64). Catalysed by glutarate dioxygenase: EcSMS35_2779.
7. (S)-2-Hydroxyglutarate => 2-Oxoglutarate. (S)-2-Hydroxyglutarate + Quinone <=> 2-Oxoglutarate + Hydroquinone (R12217, EC 1.1.5.13). Catalysed by (S)-2-hydroxyglutarate dehydrogenase: EcSMS35_2780.

## Lysine degradation, bacteria, L-lysine => glutarate => succinate/acetyl-CoA (module M00957, partly present)
1. L-Lysine => 5-Aminopentanamide. Reaction R00449. No gene is listed for this step.
2. 5-Aminopentanamide => 5-Aminopentanoate. Reaction R02273. No gene is listed for this step.
3. 5-Aminopentanoate <=> 5-Oxopentanoate. Reaction R02274 (gabT2), as in step 4 of module M00956.
4. 5-Oxopentanoate <=> Glutarate. Reaction R02401 (gabD), as in step 5 of module M00956.
5. Glutarate + 2-Oxoglutarate => (S)-2-Hydroxyglutarate + Succinate. Reaction R12216 (EcSMS35_2779), as in step 6 of module M00956.
6. (S)-2-Hydroxyglutarate => 2-Oxoglutarate. Reaction R12217 (EcSMS35_2780), as in step 7 of module M00956.
7. From the product of step 4: Glutarate => Glutaryl-CoA. Reaction R13035. No gene is listed for this step.
8. Glutaryl-CoA => Crotonoyl-CoA. Reaction R02488. No gene is listed for this step.
9. Crotonoyl-CoA => (S)-3-Hydroxybutanoyl-CoA. (S)-3-Hydroxybutanoyl-CoA <=> Crotonoyl-CoA + H2O (R03026, EC 4.2.1.17). Catalysed by 3-hydroxyacyl-CoA dehydrogenase / enoyl-CoA hydratase / 3-hydroxybutyryl-CoA epimerase: fadJ (EcSMS35_2500); 3-hydroxyacyl-CoA dehydrogenase / enoyl-CoA hydratase / 3-hydroxybutyryl-CoA epimerase / enoyl-CoA isomerase: fadB (EcSMS35_4227).
10. (S)-3-Hydroxybutanoyl-CoA <=> Acetoacetyl-CoA. (S)-3-Hydroxybutanoyl-CoA + NAD+ <=> Acetoacetyl-CoA + NADH + H+ (R01975, EC 1.1.1.35). Catalysed by 3-hydroxyacyl-CoA dehydrogenase / enoyl-CoA hydratase / 3-hydroxybutyryl-CoA epimerase: fadJ; 3-hydroxyacyl-CoA dehydrogenase / enoyl-CoA hydratase / 3-hydroxybutyryl-CoA epimerase / enoyl-CoA isomerase: fadB.
11. Acetoacetyl-CoA => Acetyl-CoA. 2 Acetyl-CoA <=> CoA + Acetoacetyl-CoA (R00238, EC 2.3.1.9). Catalysed by acetyl-CoA C-acetyltransferase: EcSMS35_2992, atoB (EcSMS35_2373).

## Further reactions
* L-Lysine <=> D-Lysine (R00460, EC 5.1.1.10). Catalysed by amino-acid racemase: EcSMS35_2987.
* 2-Oxoadipate => (R)-2-Hydroxyglutarate. 2-Oxoadipate + Oxygen <=> (R)-2-Hydroxyglutarate + CO2 (R13011, EC 1.13.11.93). Catalysed by 2-oxoadipate dioxygenase/decarboxylase: EcSMS35_1751.
* (R)-2-Hydroxyglutarate <=> 2-Oxoglutarate (R13036, EC 1.1.-.-). Catalysed by (R)-2-hydroxyglutarate dehydrogenase: EcSMS35_1509.
* [Dihydrolipoyllysine-residue succinyltransferase] S-glutaryldihydrolipoyllysine => Glutaryl-CoA. Glutaryl-CoA + Enzyme N6-(dihydrolipoyl)lysine <=> CoA + [Dihydrolipoyllysine-residue succinyltransferase] S-glutaryldihydrolipoyllysine (R02571, EC 2.3.1.61). Catalysed by 2-oxoglutarate dehydrogenase E2 component (dihydrolipoamide succinyltransferase): sucB (EcSMS35_0739).
* Enzyme N6-(dihydrolipoyl)lysine => Enzyme N6-(lipoyl)lysine. Enzyme N6-(dihydrolipoyl)lysine + NAD+ <=> Enzyme N6-(lipoyl)lysine + NADH + H+ (R07618, EC 1.8.1.4). Catalysed by dihydrolipoyl dehydrogenase: lpdA (EcSMS35_0126).
* Acetoacetate + Butanoyl-CoA => Acetoacetyl-CoA. Butanoyl-CoA + Acetoacetate <=> Butanoic acid + Acetoacetyl-CoA (R01365, EC 2.8.3.9). Catalysed by acetate CoA/acetoacetate CoA-transferase alpha subunit: pcaI (EcSMS35_2370); acetate CoA/acetoacetate CoA-transferase beta subunit: EcSMS35_2371.

## Modules complete in this genome
* Lysine degradation, bacteria, L-lysine => succinate (M00956)
